Path2Models BMID000000141651: D-Alanine metabolism
Organism: Wigglesworthia glossinidia endosymbiont of Glossina morsitans morsitans (Yale colony)
2 reactions and 4 genes.
The model assigns no subsystems; reactions are grouped by the KEGG pathway of their KEGG reaction, so a group may be only a fragment of its pathway. Arrows are two-way because the pipeline did not curate directions.

- H(+) + D-alanyl-D-alanine + ADP + phosphate <-> 2 D-alanine zwitterion + ATP in the intracellular. D-alanine:D-alanine ligase (ADP-forming) (EC 6.3.2.4), encoded by WIGMOR_0569 or MetaCyc_GJU3_570_MONOMER. KEGG R01150.
- D-alanine zwitterion <-> L-alanine zwitterion in the intracellular. alanine racemase (EC 5.1.1.1), encoded by WIGMOR_0390 or MetaCyc_GJU3_391_MONOMER. KEGG R00401.